GCF_015550705.1 (pascalaldo/bigg_models_data): Anaplerotic Reactions
Organism: an organism or community that the file does not name
3 reactions and 3 genes.
The model file names no subsystems; reactions are grouped by the subsystem or pathway that their identifiers have in BiGG, VMH, KEGG or MetaCyc, so a group may be only a fragment of its pathway.

- L-Malate + NAD+ → CO2 + NADH + Pyruvate in the cytosol. Malic enzyme (NAD) (EC 1.1.1.38, 1.1.1.39), encoded by CLOINNGCF_015550705_00830.
- L-Malate + NADP+ → CO2 + NADPH + Pyruvate in the cytosol. Malic enzyme (NADP) (EC 1.1.1.40), encoded by CLOINNGCF_015550705_00830.
- H2O + Diphosphate → H+ + 2 Phosphate in the cytosol. Inorganic diphosphatase (EC 3.6.1.1), encoded by CLOINNGCF_015550705_02570 or CLOINNGCF_015550705_08140.